1423822.8 (Tjmoutinho/Lactobacillus): Transport
Organism: Loigolactobacillus coryniformis subsp. torquens DSM 20004 = KCTC 3535
104 reactions and 74 genes.
The model file names no subsystems; reactions are grouped by the subsystem or pathway that their identifiers have in BiGG, VMH, KEGG or MetaCyc, so a group may be only a fragment of its pathway.

- 2 H+ [cytosol] + H2 [cytosol] + Ubiquinone-8 [cytosol] → 2 H+ [extracellular] + Ubiquinol-8 [cytosol]. hydrogenase (ubiquinone-8: 2 protons) (EC 1.18.99.1), encoded by 1423822_._8_._peg_._2481.
- H2O [cytosol] + ATP [cytosol] + L-methionine R-oxide [extracellular] → ADP [cytosol] + Phosphate [cytosol] + H+ [cytosol] + L-methionine R-oxide [cytosol]. L-methionine R-oxide transport via ABC system, encoded by (1423822_._8_._peg_._1273 or 1423822_._8_._peg_._822) and (1423822_._8_._peg_._1274 or 1423822_._8_._peg_._2300 or 1423822_._8_._peg_._2830 or 1423822_._8_._peg_._439 or 1423822_._8_._peg_._820).
- H2O [cytosol] + ATP [cytosol] + Pb [cytosol] → ADP [cytosol] + Phosphate [cytosol] + H+ [cytosol] + Pb [extracellular]. Lead (Pb+2) ABC transporter, encoded by 1423822_._8_._peg_._1107 or 1423822_._8_._peg_._1681 or 1423822_._8_._peg_._2914 or 1423822_._8_._peg_._629.
- Glycine [extracellular] + H+ [extracellular] ⇌ Glycine [cytosol] + H+ [cytosol]. glycine transport in/out via proton symport (EC 2.A.3.1.-), encoded by 1423822_._8_._peg_._1027 or 1423822_._8_._peg_._2118.
- H2O [cytosol] + ATP [cytosol] + L-alanylglycine [extracellular] → ADP [cytosol] + Phosphate [cytosol] + H+ [cytosol] + L-alanylglycine [cytosol]. oligopeptide-transporting ATPase (EC 3.6.3.23, 3.A.1.5.-), encoded by 1423822_._8_._peg_._983 or 1423822_._8_._peg_._981 or 1423822_._8_._peg_._982 or (1423822_._8_._peg_._127 or 1423822_._8_._peg_._2495 or 1423822_._8_._peg_._979).
- H2O [cytosol] + ATP [cytosol] + ala-L-Thr-L [extracellular] → ADP [cytosol] + Phosphate [cytosol] + H+ [cytosol] + ala-L-Thr-L [cytosol]. Dipeptide transport via ABC system (ala-thr) (EC 3.A.1.5.-), encoded by 1423822_._8_._peg_._983 or 1423822_._8_._peg_._981 or 1423822_._8_._peg_._982 or (1423822_._8_._peg_._127 or 1423822_._8_._peg_._2495 or 1423822_._8_._peg_._979).
- H2O [cytosol] + ATP [cytosol] + ala-L-glu-L [extracellular] → ADP [cytosol] + Phosphate [cytosol] + H+ [cytosol] + ala-L-glu-L [cytosol]. Dipeptide transport via ABC system (ala-glu) (EC 3.A.1.5.-), encoded by 1423822_._8_._peg_._983 or 1423822_._8_._peg_._981 or 1423822_._8_._peg_._982 or (1423822_._8_._peg_._127 or 1423822_._8_._peg_._2495 or 1423822_._8_._peg_._979).
- Phosphoenolpyruvate [cytosol] + Salicin [extracellular] ⇌ Pyruvate [cytosol] + Salicin-6P [cytosol]. salicin transport via PEP:Pyr PTS, encoded by 1423822_._8_._peg_._2732 and 1423822_._8_._peg_._2732 and 1423822_._8_._peg_._2732 and 1423822_._8_._peg_._666.
- Phosphoenolpyruvate [cytosol] + GLUM [extracellular] ⇌ Pyruvate [cytosol] + D-Glucosamine phosphate [cytosol]. D-glucosamine transport via PEP:Pyr PTS, encoded by 1423822_._8_._peg_._666.
- Phosphoenolpyruvate [cytosol] + D-Fructose [extracellular] ⇌ Pyruvate [cytosol] + D-fructose-1-phosphate [cytosol]. D-fructose transport via PEP:Pyr PTS, encoded by 1423822_._8_._peg_._1423 and 1423822_._8_._peg_._1423 and 1423822_._8_._peg_._1423 and 1423822_._8_._peg_._666.
- Phosphoenolpyruvate [cytosol] + D-Mannitol [extracellular] ⇌ Pyruvate [cytosol] + D-mannitol-1-phosphate [cytosol]. mannitol transport via PEP:Pyr PTS, encoded by 1423822_._8_._peg_._666 and 1423822_._8_._peg_._926 and 1423822_._8_._peg_._926 and 1423822_._8_._peg_._928.
- Phosphoenolpyruvate [cytosol] + Maltose [extracellular] ⇌ Pyruvate [cytosol] + maltose-6-phosphate [cytosol]. maltose transport via PEP:Pyr PTS, encoded by 1423822_._8_._peg_._100 and 1423822_._8_._peg_._100 and 1423822_._8_._peg_._666.
- Phosphoenolpyruvate [cytosol] + Sucrose [extracellular] ⇌ Pyruvate [cytosol] + 6-Phosphosucrose [cytosol]. sucrose transport via PEP:Pyr PTS, encoded by 1423822_._8_._peg_._2122 and 1423822_._8_._peg_._2122 and 1423822_._8_._peg_._666.
- Phosphoenolpyruvate [cytosol] + Dulcose [extracellular] ⇌ Pyruvate [cytosol] + Galactitol 1-phosphate [cytosol]. Galactitol transport via PEP:Pyr PTS, encoded by 1423822_._8_._peg_._666.
- Phosphoenolpyruvate [cytosol] + N-Acetyl-D-glucosamine [extracellular] ⇌ Pyruvate [cytosol] + N-Acetyl-D-glucosamine 6-phosphate [cytosol]. N-Acetyl-D-glucosamine transport via PEP:Pyr PTS, encoded by 1423822_._8_._peg_._666.
- Phosphoenolpyruvate [cytosol] + Ursin [extracellular] ⇌ Pyruvate [cytosol] + Arbutin-6P [cytosol]. arbutin transport via PEP:Pyr PTS, encoded by 1423822_._8_._peg_._2732 and 1423822_._8_._peg_._2732 and 1423822_._8_._peg_._2732 and 1423822_._8_._peg_._666.
- Phosphoenolpyruvate [cytosol] + Sorbitol [extracellular] ⇌ Pyruvate [cytosol] + Sorbitol 6-phosphate [cytosol]. D-sorbitol transport via PEP:Pyr PTS, encoded by 1423822_._8_._peg_._666.
- Phosphoenolpyruvate [cytosol] + D-Mannose [extracellular] ⇌ Pyruvate [cytosol] + D-mannose-6-phosphate [cytosol]. D-mannose transport via PEP:Pyr PTS, encoded by 1423822_._8_._peg_._2548 or ((1423822_._8_._peg_._2550 or 1423822_._8_._peg_._2551 or 1423822_._8_._peg_._2552) and (1423822_._8_._peg_._2550 or 1423822_._8_._peg_._2552) and 1423822_._8_._peg_._2549 and 1423822_._8_._peg_._666).
- D-Glucose [extracellular] + Phosphoenolpyruvate [cytosol] ⇌ Pyruvate [cytosol] + D-glucose-6-phosphate [cytosol]. D-glucose transport via PEP:Pyr PTS, encoded by 1423822_._8_._peg_._666 or (1423822_._8_._peg_._100 and 1423822_._8_._peg_._100).
- Phosphoenolpyruvate [cytosol] + TRHL [extracellular] ⇌ Pyruvate [cytosol] + Trehalose 6-phosphate [cytosol]. trehalose transport via PEP:Pyr PTS, encoded by 1423822_._8_._peg_._666.
- Phosphoenolpyruvate [cytosol] + CELB [extracellular] ⇌ Pyruvate [cytosol] + cellobiose 6-phoshate [cytosol]. cellobiose transport via PEP:Pyr PTS, encoded by ((1423822_._8_._peg_._2321 or 1423822_._8_._peg_._684) and 1423822_._8_._peg_._687) or 1423822_._8_._peg_._2322.
- H2O [cytosol] + ATP [cytosol] + Cd2+ [cytosol] → ADP [cytosol] + Phosphate [cytosol] + H+ [cytosol] + Cd2+ [extracellular]. Cadmium-translocating P-type ATPase (EC 3.6.3.3, 3.6.3.46, 3.A.3.-.-), encoded by 1423822_._8_._peg_._1107 or 1423822_._8_._peg_._1681 or 1423822_._8_._peg_._2914 or 1423822_._8_._peg_._629.
- H2O [cytosol] → H2O [extracellular]. H2Ot5, no gene assigned.
- H+ [extracellular] + Glycerol-3-phosphate [extracellular] ⇌ H+ [cytosol] + Glycerol-3-phosphate [cytosol]. glycerol-3-phosphate transport in via proton symport, encoded by 1423822_._8_._peg_._2824.
- H2O [cytosol] + ATP [cytosol] + Cys-Gly [extracellular] → ADP [cytosol] + Phosphate [cytosol] + H+ [cytosol] + Cys-Gly [cytosol]. oligopeptide-transporting ATPase (EC 3.6.3.23, 3.A.1.5.-), encoded by 1423822_._8_._peg_._983 or 1423822_._8_._peg_._981 or 1423822_._8_._peg_._982 or (1423822_._8_._peg_._127 or 1423822_._8_._peg_._2495 or 1423822_._8_._peg_._979).
- NH3 [extracellular] ⇌ NH3 [cytosol]. Ammonia transport via diffusion, encoded by 1423822_._8_._peg_._183.
- H2O [cytosol] + ATP [cytosol] + hexanesulfonate [extracellular] → ADP [cytosol] + Phosphate [cytosol] + H+ [cytosol] + hexanesulfonate [cytosol]. hexanesulfonate transport via ABC system, encoded by 1423822_._8_._peg_._2230.
- H2O [cytosol] + ATP [cytosol] + Gly-Met [extracellular] → ADP [cytosol] + Phosphate [cytosol] + H+ [cytosol] + Gly-Met [cytosol]. oligopeptide-transporting ATPase (EC 3.6.3.23, 3.A.1.5.-), encoded by 1423822_._8_._peg_._983 or 1423822_._8_._peg_._981 or 1423822_._8_._peg_._982 or (1423822_._8_._peg_._127 or 1423822_._8_._peg_._2495 or 1423822_._8_._peg_._979).
- H2O [cytosol] + ATP [cytosol] + Phosphate [extracellular] ⇌ ADP [cytosol] + 2 Phosphate [cytosol] + H+ [cytosol]. phosphate-transporting ATPase (EC 3.6.3.27, 3.A.1.7.-, 7.3.2.1), encoded by (1423822_._8_._peg_._2236 or 1423822_._8_._peg_._2237) and 1423822_._8_._peg_._2238 and 1423822_._8_._peg_._2239 and 1423822_._8_._peg_._2240.
- H2O [cytosol] + ATP [cytosol] + L-Methionine [extracellular] → ADP [cytosol] + Phosphate [cytosol] + L-Methionine [cytosol] + H+ [cytosol]. nonpolar-amino-acid-transporting ATPase (EC 3.6.3.22), encoded by (1423822_._8_._peg_._1273 or 1423822_._8_._peg_._822) and (1423822_._8_._peg_._1274 or 1423822_._8_._peg_._2300 or 1423822_._8_._peg_._2830 or 1423822_._8_._peg_._439 or 1423822_._8_._peg_._820).
- 0.5 O2 [cytosol] + 2.5 H+ [cytosol] + Ubiquinol-8 [cytosol] → H2O [cytosol] + 2.5 H+ [extracellular] + Ubiquinone-8 [cytosol]. cytochrome oxidase bo3 (ubiquinol-8: 2.5 protons), encoded by 1423822_._8_._peg_._2480 and 1423822_._8_._peg_._2481.
- H2O [cytosol] + ATP [cytosol] + Choline sulfate [extracellular] → ADP [cytosol] + Phosphate [cytosol] + H+ [cytosol] + Choline sulfate [cytosol]. Choline ABC transport, encoded by 1423822_._8_._peg_._452.
- H2O [cytosol] + ATP [cytosol] + Zn2+ [extracellular] → ADP [cytosol] + Phosphate [cytosol] + Zn2+ [cytosol] + H+ [cytosol]. zinc transport via ABC system (EC 3.A.1.15.-, 7.2.2.s), encoded by 1423822_._8_._peg_._325.
- H2O [cytosol] + ATP [cytosol] + Choline [extracellular] → ADP [cytosol] + Phosphate [cytosol] + H+ [cytosol] + Choline [cytosol]. choline transport via ABC system, encoded by 1423822_._8_._peg_._452.
- H2O [cytosol] + ATP [cytosol] + ala-L-asp-L [extracellular] → ADP [cytosol] + Phosphate [cytosol] + H+ [cytosol] + ala-L-asp-L [cytosol]. oligopeptide-transporting ATPase (EC 3.6.3.23, 3.A.1.5.-), encoded by 1423822_._8_._peg_._983 or 1423822_._8_._peg_._981 or 1423822_._8_._peg_._982 or (1423822_._8_._peg_._127 or 1423822_._8_._peg_._2495 or 1423822_._8_._peg_._979).
- H2O [cytosol] + ATP [cytosol] + ethanesulfonate [extracellular] → ADP [cytosol] + Phosphate [cytosol] + H+ [cytosol] + ethanesulfonate [cytosol]. ethanesulfonate transport via ABC system, encoded by 1423822_._8_._peg_._2230.
- H2O [cytosol] + ATP [cytosol] + Taurine [extracellular] → ADP [cytosol] + Phosphate [cytosol] + H+ [cytosol] + Taurine [cytosol]. ATP phosphohydrolase (taurine-importing) (EC 3.6.3.36, 3.A.1.17.-), encoded by 1423822_._8_._peg_._2230.
- H2O [cytosol] + ATP [cytosol] + Gly-Phe [extracellular] → ADP [cytosol] + Phosphate [cytosol] + H+ [cytosol] + Gly-Phe [cytosol]. Gly-Phe ABC transporters (EC 3.A.1.5.-), encoded by 1423822_._8_._peg_._983 or 1423822_._8_._peg_._981 or 1423822_._8_._peg_._982 or (1423822_._8_._peg_._127 or 1423822_._8_._peg_._2495 or 1423822_._8_._peg_._979).
- H+ [extracellular] + D-Serine [extracellular] ⇌ H+ [cytosol] + D-Serine [cytosol]. D-serine transport via proton symport (EC 2.A.3.1.-), encoded by 1423822_._8_._peg_._1027 or 1423822_._8_._peg_._2118.
- L-Serine [extracellular] + H+ [extracellular] ⇌ L-Serine [cytosol] + H+ [cytosol]. SERt2 (EC 2.A.42.-.-), encoded by (1423822_._8_._peg_._1027 or 1423822_._8_._peg_._2118) or 1423822_._8_._peg_._2780.
- H+ [extracellular] + Xylose [extracellular] ⇌ H+ [cytosol] + Xylose [cytosol]. D-xylose transport in via proton symport, encoded by 1423822_._8_._peg_._2629.
- H2O [cytosol] + ATP [cytosol] + D-Methionine [extracellular] → ADP [cytosol] + Phosphate [cytosol] + H+ [cytosol] + D-Methionine [cytosol]. D-methionine transport via ABC system (EC 7.4.2.j), encoded by (1423822_._8_._peg_._1273 or 1423822_._8_._peg_._822) and (1423822_._8_._peg_._1274 or 1423822_._8_._peg_._2300 or 1423822_._8_._peg_._2830 or 1423822_._8_._peg_._439 or 1423822_._8_._peg_._820).
- L-Aspartate [extracellular] + H+ [extracellular] ⇌ L-Aspartate [cytosol] + H+ [cytosol]. Aspartate-H+ symport, encoded by 1423822_._8_._peg_._2464.
- H2O [cytosol] + ATP [cytosol] + Butyro-betaine [extracellular] → ADP [cytosol] + Phosphate [cytosol] + H+ [cytosol] + Butyro-betaine [cytosol]. Butyro-betaine ABC transport, encoded by 1423822_._8_._peg_._2096 and 1423822_._8_._peg_._2097 and 1423822_._8_._peg_._2097.
- H2O [cytosol] + ATP [cytosol] + Gly-Cys [extracellular] → ADP [cytosol] + Phosphate [cytosol] + H+ [cytosol] + Gly-Cys [cytosol]. Gly-Cys ABC transporters (EC 3.A.1.5.-), encoded by 1423822_._8_._peg_._983 or 1423822_._8_._peg_._981 or 1423822_._8_._peg_._982 or (1423822_._8_._peg_._127 or 1423822_._8_._peg_._2495 or 1423822_._8_._peg_._979).
- H+ [extracellular] + XAN [extracellular] ⇌ H+ [cytosol] + XAN [cytosol]. Xanthine ion-coupled transport (EC 2.A.40.-.-), encoded by 1423822_._8_._peg_._1690 or 1423822_._8_._peg_._2471 or 1423822_._8_._peg_._481 or 1423822_._8_._peg_._922.
- H2O [cytosol] + ATP [cytosol] + Gly-Gln [extracellular] → ADP [cytosol] + Phosphate [cytosol] + H+ [cytosol] + Gly-Gln [cytosol]. oligopeptide-transporting ATPase (EC 3.6.3.23, 3.A.1.5.-), encoded by 1423822_._8_._peg_._983 or 1423822_._8_._peg_._981 or 1423822_._8_._peg_._982 or (1423822_._8_._peg_._127 or 1423822_._8_._peg_._2495 or 1423822_._8_._peg_._979).
- H+ [extracellular] + Riboflavin [extracellular] ⇌ H+ [cytosol] + Riboflavin [cytosol]. riboflavin transport in via proton symport, encoded by 1423822_._8_._peg_._1520.
- H2O [cytosol] + ATP [cytosol] + L-Cysteine [extracellular] → ADP [cytosol] + Phosphate [cytosol] + H+ [cytosol] + L-Cysteine [cytosol]. ATP phosphohydrolase (polar-amino-acid-importing) (EC 3.6.3.21), encoded by 1423822_._8_._peg_._2513.
- H+ [extracellular] + D-Alanine [extracellular] ⇌ H+ [cytosol] + D-Alanine [cytosol]. D-alanine transport via proton symport (EC 2.A.3.1.-), encoded by (1423822_._8_._peg_._1027 or 1423822_._8_._peg_._2118) or (1423822_._8_._peg_._1027 or 1423822_._8_._peg_._2118).
- H2O [cytosol] + ATP [cytosol] + Isethionate [extracellular] → ADP [cytosol] + Phosphate [cytosol] + H+ [cytosol] + Isethionate [cytosol]. Isethionate transport via ABC system, encoded by 1423822_._8_._peg_._2230.
- H2O [cytosol] + ATP [cytosol] + butanesulfonate [extracellular] → ADP [cytosol] + Phosphate [cytosol] + H+ [cytosol] + butanesulfonate [cytosol]. butanesulfonate transport via ABC system, encoded by 1423822_._8_._peg_._2230.
- L-Lysine [extracellular] + H+ [extracellular] ⇌ L-Lysine [cytosol] + H+ [cytosol]. L-lysine reversible transport via proton symport, encoded by 1423822_._8_._peg_._2128.
- H2O [cytosol] + ATP [cytosol] + BET [extracellular] → ADP [cytosol] + Phosphate [cytosol] + H+ [cytosol] + BET [cytosol]. Glycine betaine transport via ABC system (EC 3.A.1.12.-), encoded by (1423822_._8_._peg_._2096 and 1423822_._8_._peg_._2097 and 1423822_._8_._peg_._2097) or 1423822_._8_._peg_._2096.
- H2O [cytosol] + ATP [cytosol] + Gly-Tyr [extracellular] → ADP [cytosol] + Phosphate [cytosol] + H+ [cytosol] + Gly-Tyr [cytosol]. Gly-Try ABC transporters (EC 3.A.1.5.-), encoded by 1423822_._8_._peg_._983 or 1423822_._8_._peg_._981 or 1423822_._8_._peg_._982 or (1423822_._8_._peg_._127 or 1423822_._8_._peg_._2495 or 1423822_._8_._peg_._979).
- H2O [cytosol] + ATP [cytosol] + fe3 [extracellular] → ADP [cytosol] + Phosphate [cytosol] + H+ [cytosol] + fe3 [cytosol]. ATP phosphohydrolase (ferric-ion-transporting) (EC 3.6.3.30, 7.2.2.e), no gene assigned.
- H+ [cytosol] + Na+ [extracellular] ⇌ H+ [extracellular] + Na+ [cytosol]. Proton sodium antiport, encoded by 1423822_._8_._peg_._2398 or (1423822_._8_._peg_._147 or 1423822_._8_._peg_._999) or (1423822_._8_._peg_._147 or 1423822_._8_._peg_._999).
- 2 H+ [cytosol] + Nitrate [cytosol] + Menaquinol 8 [cytosol] ⇌ H2O [cytosol] + 2 H+ [extracellular] + Nitrite [cytosol] + Menaquinone 8 [cytosol]. Nitrate reductase (Menaquinol-8), encoded by 1423822_._8_._peg_._236 and 1423822_._8_._peg_._237 and 1423822_._8_._peg_._239.
- Mn2+ [extracellular] + H+ [extracellular] → Mn2+ [cytosol] + H+ [cytosol]. manganese transport in via proton symport (EC 2.A.55.-.-), encoded by 1423822_._8_._peg_._2605 or 1423822_._8_._peg_._2804.
- Co2+ [cytosol] ⇌ Co2+ [extracellular]. cobalt transport in/out via permease (no H+), encoded by 1423822_._8_._peg_._1333 or 1423822_._8_._peg_._2282.
- 2 H+ [cytosol] + Nitrate [cytosol] + Ubiquinol-8 [cytosol] → H2O [cytosol] + 2 H+ [extracellular] + Nitrite [cytosol] + Ubiquinone-8 [cytosol]. Nitrate reductase (Ubiquinol-8) (EC 1.7.99.4), encoded by 1423822_._8_._peg_._236 and 1423822_._8_._peg_._237 and 1423822_._8_._peg_._239.
- H2O [cytosol] + ATP [cytosol] + ARSENOBETAINE [extracellular] → ADP [cytosol] + Phosphate [cytosol] + H+ [cytosol] + ARSENOBETAINE [cytosol]. arsenobetaine transport in via ABC system, encoded by 1423822_._8_._peg_._2096 and 1423822_._8_._peg_._2097 and 1423822_._8_._peg_._2097.
- H2O [cytosol] + ATP [cytosol] + L-Methionine S-oxide [extracellular] → ADP [cytosol] + Phosphate [cytosol] + H+ [cytosol] + L-Methionine S-oxide [cytosol]. L-methionine S-oxide transport via ABC system, encoded by (1423822_._8_._peg_._1273 or 1423822_._8_._peg_._822) and (1423822_._8_._peg_._1274 or 1423822_._8_._peg_._2300 or 1423822_._8_._peg_._2830 or 1423822_._8_._peg_._439 or 1423822_._8_._peg_._820).
- H2O [cytosol] + ATP [cytosol] + Hg2+ [cytosol] → ADP [cytosol] + Phosphate [cytosol] + H+ [cytosol] + Hg2+ [extracellular]. Mercury (Hg+2) ABC transporter, encoded by 1423822_._8_._peg_._1107 or 1423822_._8_._peg_._1681 or 1423822_._8_._peg_._2914 or 1423822_._8_._peg_._629.
- H2O [cytosol] + ATP [cytosol] + Ala-Leu [extracellular] → ADP [cytosol] + Phosphate [cytosol] + H+ [cytosol] + Ala-Leu [cytosol]. oligopeptide-transporting ATPase (EC 3.6.3.23, 3.A.1.5.-), encoded by 1423822_._8_._peg_._983 or 1423822_._8_._peg_._981 or 1423822_._8_._peg_._982 or (1423822_._8_._peg_._127 or 1423822_._8_._peg_._2495 or 1423822_._8_._peg_._979).
- H2O [cytosol] + ATP [cytosol] + L-Cysteate [extracellular] → ADP [cytosol] + Phosphate [cytosol] + H+ [cytosol] + L-Cysteate [cytosol]. cysteate transport via ABC system, encoded by 1423822_._8_._peg_._2230.
- H2O [cytosol] + ATP [cytosol] + gly-asp-L [extracellular] → ADP [cytosol] + Phosphate [cytosol] + H+ [cytosol] + gly-asp-L [cytosol]. oligopeptide-transporting ATPase (EC 3.6.3.23), encoded by 1423822_._8_._peg_._983 or 1423822_._8_._peg_._981 or 1423822_._8_._peg_._982 or (1423822_._8_._peg_._127 or 1423822_._8_._peg_._2495 or 1423822_._8_._peg_._979).
- H2O [cytosol] + ATP [cytosol] + MOPS [extracellular] → ADP [cytosol] + Phosphate [cytosol] + H+ [cytosol] + MOPS [cytosol]. MOPS transport via ABC system, encoded by 1423822_._8_._peg_._2230.
- 0.5 O2 [cytosol] + 2 H+ [cytosol] + Menaquinol 8 [cytosol] → H2O [cytosol] + 2 H+ [extracellular] + Menaquinone 8 [cytosol]. cytochrome oxidase bd (menaquinol-8: 2 protons), encoded by 1423822_._8_._peg_._2481 or 1423822_._8_._peg_._2480.
- L-Glutamate [extracellular] + H+ [extracellular] ⇌ L-Glutamate [cytosol] + H+ [cytosol]. GLUt2, encoded by 1423822_._8_._peg_._2464.
- H+ [extracellular] + HYXN [extracellular] ⇌ H+ [cytosol] + HYXN [cytosol]. Hypoxanthine ion-coupled transport, encoded by 1423822_._8_._peg_._2455 or 1423822_._8_._peg_._292.
- H2O [cytosol] + ATP [cytosol] + crotonobetaine [extracellular] → ADP [cytosol] + Phosphate [cytosol] + H+ [cytosol] + crotonobetaine [cytosol]. Crotono-betaine ABC transport, encoded by 1423822_._8_._peg_._2096 and 1423822_._8_._peg_._2097 and 1423822_._8_._peg_._2097.
- H2O [cytosol] + ATP [cytosol] + Sulfoacetate [extracellular] → ADP [cytosol] + Phosphate [cytosol] + H+ [cytosol] + Sulfoacetate [cytosol]. sulfoacetate transport via ABC system, encoded by 1423822_._8_._peg_._2230.
- H2O [cytosol] + ATP [cytosol] + gly-pro-L [extracellular] → ADP [cytosol] + Phosphate [cytosol] + H+ [cytosol] + gly-pro-L [cytosol]. Dipeptide transport via ABC system (gly-pro-L) (EC 3.A.1.5.-), encoded by 1423822_._8_._peg_._983 or 1423822_._8_._peg_._981 or 1423822_._8_._peg_._982 or (1423822_._8_._peg_._127 or 1423822_._8_._peg_._2495 or 1423822_._8_._peg_._979).
- H2O [cytosol] + ATP [cytosol] + Gly-Leu [extracellular] → ADP [cytosol] + Phosphate [cytosol] + H+ [cytosol] + Gly-Leu [cytosol]. Gly-Leu ABC transporters (EC 3.A.1.5.-), encoded by 1423822_._8_._peg_._983 or 1423822_._8_._peg_._981 or 1423822_._8_._peg_._982 or (1423822_._8_._peg_._127 or 1423822_._8_._peg_._2495 or 1423822_._8_._peg_._979).
- H2O [cytosol] + ATP [cytosol] + BIOT [extracellular] → ADP [cytosol] + Phosphate [cytosol] + H+ [cytosol] + BIOT [cytosol]. Biotin ABC transporter, encoded by 1423822_._8_._peg_._124.
- O2 [extracellular] ⇌ O2 [cytosol]. O2 transport via diffusion, no gene assigned.
- H2O [cytosol] + ATP [cytosol] + gly-glu-L [extracellular] → ADP [cytosol] + Phosphate [cytosol] + H+ [cytosol] + gly-glu-L [cytosol]. Dipeptide transport via ABC system (gly-glu), encoded by 1423822_._8_._peg_._983 or 1423822_._8_._peg_._981 or 1423822_._8_._peg_._982 or (1423822_._8_._peg_._127 or 1423822_._8_._peg_._2495 or 1423822_._8_._peg_._979).
- H2O [cytosol] + ATP [cytosol] + methanesulfonate [extracellular] → ADP [cytosol] + Phosphate [cytosol] + H+ [cytosol] + methanesulfonate [cytosol]. methanesulfonate transport via ABC system, encoded by 1423822_._8_._peg_._2230.
- H2O [cytosol] + ATP [cytosol] + Ala-Gln [extracellular] → ADP [cytosol] + Phosphate [cytosol] + H+ [cytosol] + Ala-Gln [cytosol]. oligopeptide-transporting ATPase (EC 3.6.3.23, 3.A.1.5.-), encoded by 1423822_._8_._peg_._983 or 1423822_._8_._peg_._981 or 1423822_._8_._peg_._982 or (1423822_._8_._peg_._127 or 1423822_._8_._peg_._2495 or 1423822_._8_._peg_._979).
- H+ [extracellular] + Uracil [extracellular] ⇌ H+ [cytosol] + Uracil [cytosol]. Uracil permease (EC 2.A.40.-.-), encoded by 1423822_._8_._peg_._1641.
- H2O [cytosol] + ATP [cytosol] + met-L-ala-L [extracellular] → ADP [cytosol] + Phosphate [cytosol] + H+ [cytosol] + met-L-ala-L [cytosol]. Dipeptide transport via ABC system (met-ala) (EC 3.A.1.5.-), encoded by 1423822_._8_._peg_._983 or 1423822_._8_._peg_._981 or 1423822_._8_._peg_._982 or (1423822_._8_._peg_._127 or 1423822_._8_._peg_._2495 or 1423822_._8_._peg_._979).
- H2O [cytosol] + ATP [cytosol] + gly-asn-L [extracellular] → ADP [cytosol] + Phosphate [cytosol] + H+ [cytosol] + gly-asn-L [cytosol]. Dipeptide transport via ABC system (gly-asn) (EC 3.A.1.5.-), encoded by 1423822_._8_._peg_._983 or 1423822_._8_._peg_._981 or 1423822_._8_._peg_._982 or (1423822_._8_._peg_._127 or 1423822_._8_._peg_._2495 or 1423822_._8_._peg_._979).
- K+ [extracellular] ⇌ K+ [cytosol]. Potassium uptake (EC 1.A.1.-.-), encoded by 1423822_._8_._peg_._2022.
- H2O [cytosol] + ATP [cytosol] + Ala-His [extracellular] → ADP [cytosol] + Phosphate [cytosol] + H+ [cytosol] + Ala-His [cytosol]. oligopeptide-transporting ATPase (EC 3.6.3.23, 3.A.1.5.-), encoded by 1423822_._8_._peg_._983 or 1423822_._8_._peg_._981 or 1423822_._8_._peg_._982 or (1423822_._8_._peg_._127 or 1423822_._8_._peg_._2495 or 1423822_._8_._peg_._979).
- CO2 [extracellular] ⇌ CO2 [cytosol]. CO2 transporter via diffusion, no gene assigned.
- Menaquinone 7 [extracellular] → Menaquinone 7 [cytosol]. Menaquinone transport, no gene assigned.
- H+ [extracellular] + Folate [extracellular] → H+ [cytosol] + Folate [cytosol]. folate transport via proton simport, no gene assigned.
- H2O [cytosol] + ATP [cytosol] + Spermidine [extracellular] → ADP [cytosol] + Phosphate [cytosol] + H+ [cytosol] + Spermidine [cytosol]. spermidine transport via ABC system (EC 3.6.3.31), no gene assigned.
- H+ [extracellular] + L-Isoleucine [extracellular] → H+ [cytosol] + L-Isoleucine [cytosol]. Branched chain amino acid:H+ symporter (Isoleucine), no gene assigned.
- PAN [extracellular] + Na+ [extracellular] → PAN [cytosol] + Na+ [cytosol]. Pantothenate sodium symporter, no gene assigned.
- Nicotinamide ribonucleotide [extracellular] → Nicotinamide ribonucleotide [cytosol]. NMN permease, no gene assigned.
- H2O [cytosol] + ATP [cytosol] + Heme [extracellular] → ADP [cytosol] + Phosphate [cytosol] + Heme [cytosol] + H+ [cytosol]. Heme transport via ABC system, no gene assigned.
- Lanosterol [extracellular] → Lanosterol [cytosol]. ATP-dependent permease AUS1, no gene assigned.
- Ca2+ [extracellular] + H+ [cytosol] → Ca2+ [cytosol] + H+ [extracellular]. calcium transport in/out via proton antiporter (EC 2.A.19.-.-), no gene assigned.
- L-Tryptophan [extracellular] + H+ [extracellular] → L-Tryptophan [cytosol] + H+ [cytosol]. L-tryptophan transport in via proton symport (EC 2.A.3.1.-), no gene assigned.
- Sulfate [extracellular] + H+ [extracellular] → Sulfate [cytosol] + H+ [cytosol]. sulfate transport in via proton symport (EC 2.A.53.-.-), no gene assigned.
- Cl- [extracellular] → Cl- [cytosol]. chlorideion transport out via diffusion, no gene assigned.
- H+ [extracellular] + Thiamin [extracellular] → H+ [cytosol] + Thiamin [cytosol]. Thiamine transporter, no gene assigned.
- H+ [extracellular] + ocdca [extracellular] → H+ [cytosol] + ocdca [cytosol]. Octadecanoate transport via proton symport, no gene assigned.
- H2O [cytosol] + ATP [cytosol] + Cu2+ [extracellular] → ADP [cytosol] + Phosphate [cytosol] + Cu2+ [cytosol] + H+ [cytosol]. Copper transport via ABC system, encoded by 1423822_._8_._peg_._1107 or 1423822_._8_._peg_._1681 or 1423822_._8_._peg_._2914 or 1423822_._8_._peg_._629.
- H2O [cytosol] + ATP [cytosol] + Cu2+ [cytosol] → ADP [cytosol] + Phosphate [cytosol] + Cu2+ [extracellular] + H+ [cytosol]. Copper-transporting ATPase (EC 3.6.3.-, 3.6.3.4, 3.A.3.-.-), encoded by 1423822_._8_._peg_._1107 or 1423822_._8_._peg_._1681 or 1423822_._8_._peg_._2914 or 1423822_._8_._peg_._629.
- H2O [cytosol] + ATP [cytosol] + Mg [extracellular] → ADP [cytosol] + Phosphate [cytosol] + H+ [cytosol] + Mg [cytosol]. Mg2+-importing ATPase (EC 3.6.3.2, 7.2.2.m), no gene assigned.
- Mg [cytosol] ⇌ Mg [extracellular]. magnesium transport in/out via permease (no H+) (EC 1.A.35.-.-), encoded by 1423822_._8_._peg_._1333 or 1423822_._8_._peg_._2282.